One subsystem of Gut microbiome atlas model msp_1276, a genome-scale metabolic model of Succinatimonas hippei (metagenomic species pangenome msp_1276): 4 reactions.
The model file names no subsystems; reactions are grouped by the subsystem or pathway that their identifiers have in BiGG, VMH, KEGG or MetaCyc, so a group may be only a fragment of its pathway.

reaction | equation | compartment | EC | gene rule | PMID
beta-D-Galactosyl-1,4-beta-D-glucosylceramide galactohydrolase | H2O + LacCer => beta D-Galactose + Glucocerebroside | cytosol | 3.2.1.23 | - | -
Sulfatide sulfohydrolase | H2O + Sulfatide => Sulfate + H+ + Cerebroside | cytosol | 3.1.6.1, 3.1.6.8 | - | -
beta-D-Galactosyl-1,4-beta-D-glucosylceramide galactohydrolase | H2O + LacCer => Galactose + Glucocerebroside | cytosol | 3.2.1.23 | - | -
Digalactosylceramide galactohydrolase | H2O + Digalactosylceramide => Galactose + Cerebroside | cytosol | 3.2.1.22 | - | -

Subsystem: Sphingolipid metabolism